One subsystem of Streptomyces_coelicolor_A3(2)_SEED_model (yw595/SEED), a genome-scale metabolic model of Streptomyces coelicolor A3(2): 5 reactions and 8 genes.

reaction | equation | compartment | EC | gene rule | PMID
rxn03397 | S-Adenosyl-L-methionine + 2-Octaprenyl-6-methoxy-1,4-benzoquinone -> S-Adenosyl-homocysteine + H+ + 2-Octaprenyl-3-methyl-6-methoxy-1,4-benzoquinone | cytosol | 2.1.1.- | (peg.3412) or (peg.4511) | -
2-octaprenyl-6-hydroxyphenol methylase | S-Adenosyl-L-methionine + 2-Octaprenyl-6-hydroxyphenol <-> S-Adenosyl-homocysteine + H+ + 2-Octaprenyl-6-methoxyphenol | cytosol | 2.1.1.64 | peg.7147 | -
Hydroxybenzoate octaprenyltransferase | 4-Hydroxybenzoate + Farnesylfarnesylgeraniol -> PPi + 3-Octaprenyl-4-hydroxybenzoate | cytosol | 2.5.1.- | peg.4446 | -
Octaprenyl-hydroxybenzoate decarboxylase | H+ + 3-Octaprenyl-4-hydroxybenzoate -> CO2 + 2-Octaprenylphenol | cytosol | 4.1.1.- | peg.4445 and peg.4447 | -
rxn03394 | NADPH + O2 + H+ + 2-Octaprenylphenol -> H2O + NADP + 2-Octaprenyl-6-hydroxyphenol | cytosol | 1.14.13.- | (peg.1245) or (peg.5147) | -

Subsystem: Ubiquinone Biosynthesis